Pathway: Metabolic pathways - Leptodesmis sichuanensis (part 7 of 7)
KEGG pathway lsc01100
Organism: Leptodesmis sichuanensis (Prokaryotes > Bacteria > Cyanobacteriota > Leptodesmis)
Genes are placed on KEGG's reference pathway by orthology. The organism may not use every step.

## Further reactions
* 3'-Phosphoadenylyl sulfate <=> Adenylyl sulfate. 3'-Phosphoadenylyl sulfate + H2O <=> Adenylyl sulfate + Orthophosphate (R00508, EC 3.1.3.7). Catalysed by 3'(2'), 5'-bisphosphate nucleotidase: KIK02_14755.
* Raffinose <=> Melibiose. Raffinose + H2O <=> Melibiose + D-Fructose (R02410, EC 3.2.1.26). Catalysed by beta-fructofuranosidase: KIK02_10630.
* Stachyose <=> D-Gal alpha 1->6D-Gal alpha 1->6D-Glucose. Stachyose + H2O <=> D-Gal alpha 1->6D-Gal alpha 1->6D-Glucose + D-Fructose (R03635, EC 3.2.1.26). Catalysed by beta-fructofuranosidase: KIK02_10630.
* sn-Glycerol 3-phosphate <=> Glycerone phosphate. sn-Glycerol 3-phosphate + NAD+ <=> Glycerone phosphate + NADH + H+ (R00842, EC 1.1.1.94). Catalysed by glycerol-3-phosphate dehydrogenase (NAD(P)+): KIK02_01320.
* sn-Glycerol 3-phosphate <=> Glycerone phosphate. sn-Glycerol 3-phosphate + NADP+ <=> Glycerone phosphate + NADPH + H+ (R00844, EC 1.1.1.94). Catalysed by glycerol-3-phosphate dehydrogenase (NAD(P)+): KIK02_01320.
* sn-Glycerol 3-phosphate <=> Glycerol. ATP + Glycerol <=> ADP + sn-Glycerol 3-phosphate (R00847, EC 2.7.1.30). Catalysed by glycerol kinase: glpK (KIK02_16980).
* sn-Glycerol 3-phosphate <=> 1-Acyl-sn-glycerol 3-phosphate. Acyl phosphate + sn-Glycerol 3-phosphate <=> 1-Acyl-sn-glycerol 3-phosphate + Orthophosphate (R12241, EC 2.3.1.275). Catalysed by acyl phosphate:glycerol-3-phosphate acyltransferase: plsY (KIK02_21380).
* 1,2-Diacyl-sn-glycerol <=> Phosphatidate. ATP + 1,2-Diacyl-sn-glycerol <=> ADP + Phosphatidate (R02240, EC 2.7.1.107). Catalysed by diacylglycerol kinase (ATP): KIK02_08465.
* 1,2-Diacyl-sn-glycerol <=> 3-D-Glucosyl-1,2-diacylglycerol. UDP-glucose + 1,2-Diacyl-sn-glycerol <=> UDP + 3-D-Glucosyl-1,2-diacylglycerol (R02689, EC 2.4.1.315, 2.4.1.336). Catalysed by processive 1,2-diacylglycerol beta-glucosyltransferase: KIK02_07935; 1,2-diacylglycerol 3-beta-glucosyltransferase: KIK02_12495.
* 3-D-Glucosyl-1,2-diacylglycerol <=> Diglucosyldiacylglycerol. 3-D-Glucosyl-1,2-diacylglycerol + UDP-glucose <=> Diglucosyldiacylglycerol + UDP (R04377, EC 2.4.1.315). Catalysed by processive 1,2-diacylglycerol beta-glucosyltransferase: KIK02_07935.
* N-Acetyl-D-glucosamine 6-phosphate <=> D-Glucosamine 6-phosphate. N-Acetyl-D-glucosamine 6-phosphate + H2O <=> D-Glucosamine 6-phosphate + Acetate (R02059, EC 3.5.1.25). Catalysed by N-acetylglucosamine-6-phosphate deacetylase: nagA (KIK02_06300).
* N-Acetyl-D-glucosamine 6-phosphate <=> N-Acetyl-D-mannosamine 6-phosphate (R02087, EC 5.1.3.9). Catalysed by N-acylglucosamine-6-phosphate 2-epimerase: KIK02_16205.
* N-Acetyl-D-glucosamine 6-phosphate <=> N-Acetylmuramic acid 6-phosphate. (R)-Lactate + N-Acetyl-D-glucosamine 6-phosphate <=> N-Acetylmuramic acid 6-phosphate + H2O (R08555, EC 4.2.1.126). Catalysed by N-acetylmuramic acid 6-phosphate etherase: murQ (KIK02_03545).
* Phytic acid <=> D-myo-Inositol 1,2,4,5,6-pentakisphosphate. Phytic acid + H2O <=> D-myo-Inositol 1,2,4,5,6-pentakisphosphate + Orthophosphate (R03371, EC 3.1.3.8). Catalysed by 3-phytase: KIK02_04785.
* CDP-diacylglycerol <=> Phosphatidylglycerophosphate. CDP-diacylglycerol + sn-Glycerol 3-phosphate <=> CMP + Phosphatidylglycerophosphate (R01801, EC 2.7.8.5). Catalysed by CDP-diacylglycerol---glycerol-3-phosphate 3-phosphatidyltransferase: pgsA (KIK02_13205).
* Phosphatidylglycerophosphate <=> Phosphatidylglycerol. Phosphatidylglycerophosphate + H2O <=> Phosphatidylglycerol + Orthophosphate (R02029, EC 3.1.3.27). Catalysed by phosphatidylglycerophosphatase: KIK02_23135.
* Cardiolipin <=> Phosphatidylglycerol. 2 Phosphatidylglycerol <=> Cardiolipin + Glycerol (R07390, EC 2.7.8.-). Catalysed by cardiolipin synthase A/B: cls (KIK02_12405).
* D-Glucose 6-phosphate <=> D-Glucose. ATP + D-Glucose <=> ADP + D-Glucose 6-phosphate (R00299, EC 2.7.1.2). Catalysed by glucokinase: KIK02_00490; glucokinase: KIK02_14215.
* D-Glucose 6-phosphate <=> D-Fructose 6-phosphate (R00771, EC 5.3.1.9). Catalysed by glucose-6-phosphate isomerase: KIK02_00495.
* Glutathione <=> Cys-Gly. Glutathione + H2O <=> Cys-Gly + L-Glutamate (R00494, EC 3.4.19.13). Catalysed by gamma-glutamyltranspeptidase / glutathione hydrolase: ggt (KIK02_10640), KIK02_11485.
* Cys-Gly <=> Glycine + L-Cysteine. Cys-Gly + H2O <=> L-Cysteine + Glycine (R00899, EC 3.4.11.1, 3.4.11.2). Catalysed by leucyl aminopeptidase: KIK02_08135; aminopeptidase N: KIK02_04160.
* Glutathione <=> (5-L-Glutamyl)-L-amino acid. Glutathione + L-Amino acid <=> Cys-Gly + (5-L-Glutamyl)-L-amino acid (R01262, EC 2.3.2.2). Catalysed by gamma-glutamyltranspeptidase / glutathione hydrolase: ggt, KIK02_11485.
* Glutathione <=> R-S-Glutathione. RX + Glutathione <=> Halide + R-S-Glutathione (R03522, EC 2.5.1.18). Catalysed by glutathione S-transferase: KIK02_03120, KIK02_03320, KIK02_09650.
* R-S-Glutathione <=> R-S-Cysteinylglycine. R-S-Glutathione + H2O <=> R-S-Cysteinylglycine + L-Glutamate (R03916, EC 2.3.2.2). Catalysed by gamma-glutamyltranspeptidase / glutathione hydrolase: ggt, KIK02_11485.
* R-S-Cysteinylglycine <=> S-Substituted L-cysteine. R-S-Cysteinylglycine + H2O <=> S-Substituted L-cysteine + Glycine (R04951, EC 3.4.11.1, 3.4.11.2). Catalysed by leucyl aminopeptidase: KIK02_08135; aminopeptidase N: KIK02_04160.
* Glutathione disulfide <=> Glutathione. 2 Glutathione + NADP+ <=> Glutathione disulfide + NADPH + H+ (R00115, EC 1.8.1.7). Catalysed by glutathione reductase (NADPH): gor (KIK02_06595).
* Peptide <=> L-Proline. Peptide + H2O <=> L-Proline + Peptide (R00135, EC 3.4.11.5). Catalysed by proline iminopeptidase: KIK02_21775, pip (KIK02_24510).
* 4-Hydroxy-2-oxoglutarate <=> Glyoxylate. 4-Hydroxy-2-oxoglutarate <=> Pyruvate + Glyoxylate (R00470, EC 4.1.3.42). Catalysed by 2-dehydro-3-deoxyphosphogluconate aldolase / (4S)-4-hydroxy-2-oxoglutarate aldolase: KIK02_18525.
* L-Asparagine <=> L-Aspartate. L-Asparagine + H2O <=> L-Aspartate + Ammonia (R00485, EC 3.5.1.1). Catalysed by L-asparaginase: KIK02_17230; L-asparaginase / beta-aspartyl-peptidase: KIK02_07125.
* ITP <=> IMP. ITP + H2O <=> IMP + Diphosphate (R00720, EC 3.6.1.66). Catalysed by XTP/dITP diphosphohydrolase: rdgB.
* ITP <=> IDP. ATP + IDP <=> ADP + ITP (R00722, EC 2.7.4.6). Catalysed by nucleoside-diphosphate kinase: ndk.
* Ethanol <=> Acetaldehyde. Ethanol + NAD+ <=> Acetaldehyde + NADH + H+ (R00754, EC 1.1.1.1). Catalysed by S-(hydroxymethyl)glutathione dehydrogenase / alcohol dehydrogenase: KIK02_06825; acetaldehyde dehydrogenase / alcohol dehydrogenase: adhE; alcohol dehydrogenase, propanol-preferring: KIK02_02910.
* D-Sorbitol <=> D-Fructose. D-Sorbitol + NAD+ <=> D-Fructose + NADH + H+ (R00875, EC 1.1.1.14). Catalysed by L-iditol 2-dehydrogenase: KIK02_23650, KIK02_24740.
* Dolichyl phosphate D-mannose <=> GDP-mannose + Dolichyl phosphate. GDP-mannose + Dolichyl phosphate <=> GDP + Dolichyl phosphate D-mannose (R01009, EC 2.4.1.83). Catalysed by dolichol-phosphate mannosyltransferase: KIK02_00305, KIK02_22530.
* D-Ribose <=> D-Ribose 5-phosphate. ATP + D-Ribose <=> ADP + D-Ribose 5-phosphate (R01051, EC 2.7.1.15). Catalysed by ribokinase: rbsK (KIK02_04970).
* ADP-ribose <=> D-Ribose 5-phosphate. ADP-ribose + H2O <=> AMP + D-Ribose 5-phosphate (R01054, EC 3.6.1.13, 3.6.1.-). Catalysed by ADP-ribose diphosphatase: KIK02_22020.
* Butanal <=> Butanoyl-CoA. Butanal + CoA + NAD+ <=> Butanoyl-CoA + NADH + H+ (R01172, EC 1.2.1.10). Catalysed by acetaldehyde dehydrogenase / alcohol dehydrogenase: adhE.
* Acyl-[acyl-carrier protein] <=> trans-2,3-Dehydroacyl-[acyl-carrier protein]. Acyl-[acyl-carrier protein] + NADP+ <=> trans-2,3-Dehydroacyl-[acyl-carrier protein] + NADPH + H+ (R01404, EC 1.3.1.10). Catalysed by enoyl-[acyl-carrier protein] reductase I: fabI.
* 5-Methylcytosine <=> Thymine. 5-Methylcytosine + H2O <=> Thymine + Ammonia (R01411, EC 3.5.4.1). Catalysed by cytosine/creatinine deaminase: codA, KIK02_07365.
* Cob(I)alamin <=> Cobamide coenzyme. ATP + Cob(I)alamin <=> Triphosphate + Cobamide coenzyme (R01492, EC 2.5.1.17). Catalysed by cob(I)alamin adenosyltransferase: KIK02_20755; cob(I)alamin adenosyltransferase: KIK02_18255, cobO.
* Deoxycytidine <=> dCMP. dCMP + H2O <=> Deoxycytidine + Orthophosphate (R01664, EC 3.1.3.5). Catalysed by 5'/3'-nucleotidase: surE.
* Pyridoxal <=> Pyridoxamine. Pyridoxamine + H2O + Oxygen <=> Pyridoxal + Ammonia + Hydrogen peroxide (R01710, EC 1.4.3.5). Catalysed by pyridoxamine 5'-phosphate oxidase: KIK02_00890, pdxH.
* Pyridoxal <=> Pyridoxine. Pyridoxine + Oxygen <=> Pyridoxal + Hydrogen peroxide (R01711, EC 1.4.3.5). Catalysed by pyridoxamine 5'-phosphate oxidase: KIK02_00890, pdxH.
* (R)-S-Lactoylglutathione <=> (R)-Lactate. (R)-S-Lactoylglutathione + H2O <=> Glutathione + (R)-Lactate (R01736, EC 3.1.2.6). Catalysed by hydroxyacylglutathione hydrolase: gloB (KIK02_19490).
* Imidazole-4-acetaldehyde <=> Imidazole-4-acetate. Imidazole-4-acetaldehyde + NAD+ + H2O <=> Imidazole-4-acetate + NADH + H+ (R04065, EC 1.2.1.3). Catalysed by aldehyde dehydrogenase (NAD+): KIK02_04275.
* Nicotinamide-beta-riboside <=> Nicotinamide D-ribonucleotide. Nicotinamide D-ribonucleotide + H2O <=> Nicotinamide-beta-riboside + Orthophosphate (R02323, EC 3.1.3.5). Catalysed by 5'/3'-nucleotidase: surE.
* Nicotinamide D-ribonucleotide <=> NAD+. ATP + Nicotinamide D-ribonucleotide <=> Diphosphate + NAD+ (R00137, EC 2.7.7.18). Catalysed by nicotinate-nucleotide adenylyltransferase: nadD, KIK02_20840.
* Bilirubin <=> Biliverdin. Bilirubin + NAD+ <=> Biliverdin + NADH + H+ (R02391, EC 1.3.1.24). Catalysed by biliverdin reductase: KIK02_22810.
* Bilirubin <=> Biliverdin. Bilirubin + NADP+ <=> Biliverdin + NADPH + H+ (R02393, EC 1.3.1.24). Catalysed by biliverdin reductase: KIK02_22810.
* Deoxyuridine <=> dUMP. dUMP + H2O <=> Deoxyuridine + Orthophosphate (R02102, EC 3.1.3.5). Catalysed by 5'/3'-nucleotidase: surE.
* (R)-S-Lactoylglutathione <=> Methylglyoxal. (R)-S-Lactoylglutathione <=> Glutathione + Methylglyoxal (R02530, EC 4.4.1.5). Catalysed by lactoylglutathione lyase: gloA (KIK02_10230).
* beta-D-Fructose 6-phosphate <=> alpha-D-Glucose 6-phosphate. alpha-D-Glucose 6-phosphate <=> beta-D-Fructose 6-phosphate (R02740, EC 5.3.1.9). Catalysed by glucose-6-phosphate isomerase: KIK02_00495.
* 2-Deoxy-D-ribose 5-phosphate <=> D-Glyceraldehyde 3-phosphate. 2-Deoxy-D-ribose 5-phosphate <=> D-Glyceraldehyde 3-phosphate + Acetaldehyde (R01066, EC 4.1.2.4). Catalysed by deoxyribose-phosphate aldolase: deoC (KIK02_03485).
* 2-Deoxy-D-ribose 5-phosphate <=> Deoxyribose. 2-Deoxy-D-ribose 5-phosphate + ADP <=> Deoxyribose + ATP (R02750, EC 2.7.1.15). Catalysed by ribokinase: rbsK.
* 3-Oxoacyl-[acyl-carrier protein] <=> (3R)-3-Hydroxyacyl-[acyl-carrier protein]. (3R)-3-Hydroxyacyl-[acyl-carrier protein] + NADP+ <=> 3-Oxoacyl-[acyl-carrier protein] + NADPH + H+ (R02767, EC 1.1.1.100). Catalysed by 3-oxoacyl-[acyl-carrier protein] reductase: fabG.
* (3R)-3-Hydroxyacyl-[acyl-carrier protein] <=> trans-2,3-Dehydroacyl-[acyl-carrier protein]. (3R)-3-Hydroxyacyl-[acyl-carrier protein] <=> trans-2,3-Dehydroacyl-[acyl-carrier protein] + H2O (R10208, EC 4.2.1.59). Catalysed by 3-hydroxyacyl-[acyl-carrier-protein] dehydratase: fabZ.
* UDP-N-acetylmuramoyl-L-alanine <=> UDP-N-acetylmuramoyl-L-alanyl-D-glutamate. ATP + UDP-N-acetylmuramoyl-L-alanine + D-Glutamate <=> ADP + Orthophosphate + UDP-N-acetylmuramoyl-L-alanyl-D-glutamate (R02783, EC 6.3.2.9). Catalysed by UDP-N-acetylmuramoylalanine--D-glutamate ligase: KIK02_22725.
* UDP-N-acetylmuramoyl-L-alanyl-gamma-D-glutamyl-L-lysine <=> UDPMurNAc(oyl-L-Ala-D-gamma-Glu-L-Lys-D-Ala-D-Ala). ATP + UDP-N-acetylmuramoyl-L-alanyl-gamma-D-glutamyl-L-lysine + D-Alanyl-D-alanine <=> ADP + Orthophosphate + UDPMurNAc(oyl-L-Ala-D-gamma-Glu-L-Lys-D-Ala-D-Ala) (R04573, EC 6.3.2.10). Catalysed by UDP-N-acetylmuramoyl-tripeptide--D-alanyl-D-alanine ligase: KIK02_21530.
* UDPMurNAc(oyl-L-Ala-D-gamma-Glu-L-Lys-D-Ala-D-Ala) <=> MurAc(oyl-L-Ala-D-gamma-Glu-L-Lys-D-Ala-D-Ala)-diphospho-undecaprenol. UDPMurNAc(oyl-L-Ala-D-gamma-Glu-L-Lys-D-Ala-D-Ala) + di-trans,poly-cis-Undecaprenyl phosphate <=> UMP + MurAc(oyl-L-Ala-D-gamma-Glu-L-Lys-D-Ala-D-Ala)-diphospho-undecaprenol (R05629, EC 2.7.8.13). Catalysed by phospho-N-acetylmuramoyl-pentapeptide-transferase: mraY.
* MurAc(oyl-L-Ala-D-gamma-Glu-L-Lys-D-Ala-D-Ala)-diphospho-undecaprenol <=> Undecaprenyl-diphospho-N-acetylmuramoyl-(N-acetylglucosamine)-L-alanyl-gamma-D-glutamyl-L-lysyl-D-alanyl-D-alanine. MurAc(oyl-L-Ala-D-gamma-Glu-L-Lys-D-Ala-D-Ala)-diphospho-undecaprenol + UDP-N-acetyl-alpha-D-glucosamine <=> Undecaprenyl-diphospho-N-acetylmuramoyl-(N-acetylglucosamine)-L-alanyl-gamma-D-glutamyl-L-lysyl-D-alanyl-D-alanine + UDP (R05662, EC 2.4.1.227). Catalysed by UDP-N-acetylglucosamine--N-acetylmuramyl-(pentapeptide) pyrophosphoryl-undecaprenol N-acetylglucosamine transferase: murG.
* XTP <=> Xanthosine 5'-phosphate. XTP + H2O <=> Xanthosine 5'-phosphate + Diphosphate (R02720, EC 3.6.1.66). Catalysed by XTP/dITP diphosphohydrolase: rdgB.
* Pantetheine <=> Pantetheine 4'-phosphate. ATP + Pantetheine <=> ADP + Pantetheine 4'-phosphate (R02971, EC 2.7.1.33). Catalysed by type III pantothenate kinase: KIK02_22280.
* UDP-N-acetylmuramoyl-L-alanine <=> UDP-N-acetylmuramate. ATP + UDP-N-acetylmuramate + L-Alanine <=> ADP + Orthophosphate + UDP-N-acetylmuramoyl-L-alanine (R03193, EC 6.3.2.8). Catalysed by UDP-N-acetylmuramate--alanine ligase: KIK02_14365.
* 4-Trimethylammoniobutanal <=> 4-Trimethylammoniobutanoate. 4-Trimethylammoniobutanal + NAD+ + H2O <=> 4-Trimethylammoniobutanoate + NADH + H+ (R03283, EC 1.2.1.3). Catalysed by aldehyde dehydrogenase (NAD+): KIK02_04275.
* 3'-AMP <=> Adenosine. 3'-AMP + H2O <=> Adenosine + Orthophosphate (R01562, EC 3.1.3.6). Catalysed by 5'/3'-nucleotidase: surE.
* 3'-UMP <=> Uridine. 3'-UMP + H2O <=> Uridine + Orthophosphate (R01877, EC 3.1.3.6). Catalysed by 5'/3'-nucleotidase: surE.
* Carbamate <=> Carbamoyl phosphate. ATP + Carbamate <=> ADP + Carbamoyl phosphate (R01395, EC 6.3.5.5). Catalysed by carbamoyl-phosphate synthase large subunit: carB; carbamoyl-phosphate synthase small subunit: carA.
* L-Selenocysteine <=> L-Alanine + Hydrogen selenide. L-Selenocysteine + Reduced acceptor <=> Hydrogen selenide + L-Alanine + Acceptor (R03599, EC 4.4.1.16). Catalysed by cysteine desulfurase / selenocysteine lyase: KIK02_08405.
* Glutaminyl-tRNA <=> L-Glutamyl-tRNA(Gln). Glutaminyl-tRNA + L-Glutamate + Orthophosphate + ADP <=> L-Glutamyl-tRNA(Gln) + L-Glutamine + ATP + H2O (R03905, EC 6.3.5.7). Catalysed by aspartyl-tRNA(Asn)/glutamyl-tRNA(Gln) amidotransferase subunit A: gatA (KIK02_09930), KIK02_13815; aspartyl-tRNA(Asn)/glutamyl-tRNA(Gln) amidotransferase subunit B: gatB (KIK02_03375); aspartyl-tRNA(Asn)/glutamyl-tRNA(Gln) amidotransferase subunit C: gatC (KIK02_04155).
* 3'-CMP <=> Cytidine. 3'-CMP + H2O <=> Cytidine + Orthophosphate (R02370, EC 3.1.3.6). Catalysed by 5'/3'-nucleotidase: surE.
* 5-Hydroxyindoleacetaldehyde <=> 5-Hydroxyindoleacetate. 5-Hydroxyindoleacetaldehyde + NAD+ + H2O <=> 5-Hydroxyindoleacetate + H+ + NADH (R04903, EC 1.2.1.3). Catalysed by aldehyde dehydrogenase (NAD+): KIK02_04275.
* Selenohomocysteine <=> L-Selenomethionine. Selenohomocysteine + 5-Methyltetrahydropteroyltri-L-glutamate <=> L-Selenomethionine + Tetrahydropteroyltri-L-glutamate (R09365, EC 2.1.1.13). Catalysed by 5-methyltetrahydrofolate--homocysteine methyltransferase: metH.
* L-Selenomethionine <=> Selenomethionyl-tRNA(Met). ATP + L-Selenomethionine + tRNA(Met) <=> AMP + Diphosphate + Selenomethionyl-tRNA(Met) (R04773, EC 6.1.1.10). Catalysed by methionyl-tRNA synthetase: metG (KIK02_14310).
* Guanosine 3'-phosphate <=> Guanosine. Guanosine 3'-phosphate + H2O <=> Guanosine + Orthophosphate (R02148, EC 3.1.3.6). Catalysed by 5'/3'-nucleotidase: surE.
* trans-3-Chloroacrylic acid <=> trans-3-Chloroallyl aldehyde. trans-3-Chloroallyl aldehyde + H2O <=> trans-3-Chloroacrylic acid + 2 H+ (R05237, EC 1.2.1.3). Catalysed by aldehyde dehydrogenase (NAD+): KIK02_04275.
* trans-3-Chloroallyl aldehyde <=> trans-3-Chloro-2-propene-1-ol. trans-3-Chloro-2-propene-1-ol + NAD+ <=> trans-3-Chloroallyl aldehyde + NADH + H+ (R05233, EC 1.1.1.1). Catalysed by S-(hydroxymethyl)glutathione dehydrogenase / alcohol dehydrogenase: KIK02_06825; acetaldehyde dehydrogenase / alcohol dehydrogenase: adhE; alcohol dehydrogenase, propanol-preferring: KIK02_02910.
* cis-3-Chloroacrylic acid <=> cis-3-Chloroallyl aldehyde. cis-3-Chloroallyl aldehyde + H2O <=> cis-3-Chloroacrylic acid + 2 H+ (R05238, EC 1.2.1.3). Catalysed by aldehyde dehydrogenase (NAD+): KIK02_04275.
* cis-3-Chloroallyl aldehyde <=> cis-3-Chloro-2-propene-1-ol. cis-3-Chloro-2-propene-1-ol + NAD+ <=> cis-3-Chloroallyl aldehyde + NADH + H+ (R05234, EC 1.1.1.1). Catalysed by S-(hydroxymethyl)glutathione dehydrogenase / alcohol dehydrogenase: KIK02_06825; acetaldehyde dehydrogenase / alcohol dehydrogenase: adhE; alcohol dehydrogenase, propanol-preferring: KIK02_02910.
* Chloroacetic acid <=> Chloroacetaldehyde. Chloroacetaldehyde + NAD+ + H2O <=> Chloroacetic acid + NADH + H+ (R05286, EC 1.2.1.3). Catalysed by aldehyde dehydrogenase (NAD+): KIK02_04275.
* cis-2-Chloro-4-carboxymethylenebut-2-en-1,4-olide <=> 2-Chloromaleylacetate. cis-2-Chloro-4-carboxymethylenebut-2-en-1,4-olide + H2O <=> 2-Chloromaleylacetate (R05511, EC 3.1.1.45). Catalysed by carboxymethylenebutenolidase: KIK02_03175.
* Cobalt-precorrin 3 <=> Cobalt-precorrin 4. Cobalt-precorrin 3 + S-Adenosyl-L-methionine <=> Cobalt-precorrin 4 + S-Adenosyl-L-homocysteine (R05809, EC 2.1.1.131). Catalysed by cobalt-precorrin 5A hydrolase / cobalt-factor III methyltransferase / precorrin-3B C17-methyltransferase: cobJ.
* 15(S)-HPETE <=> Arachidonate. Arachidonate + Oxygen <=> 15(S)-HPETE (R01593, EC 1.13.11.33). Catalysed by arachidonate 15-lipoxygenase: KIK02_06465.
* 4-Fluoromuconolactone <=> 2-Maleylacetate. 4-Fluoromuconolactone + H2O <=> 2-Maleylacetate + Hydrofluoric acid (R08121, EC 3.1.1.45). Catalysed by carboxymethylenebutenolidase: KIK02_03175.
* Chlorophyll b <=> Chlorophyllide b. Chlorophyllide b + Phytyl diphosphate <=> Chlorophyll b + Diphosphate (R09067, EC 2.5.1.62). Catalysed by chlorophyll/bacteriochlorophyll a synthase: chlG.
* Linamarin <=> Acetone cyanohydrin. Linamarin + H2O <=> Acetone cyanohydrin + beta-D-Glucose (R10040, EC 3.2.1.21). Catalysed by beta-glucosidase: KIK02_17380; beta-glucosidase: KIK02_12670.
* (S)-2-Aminobutanoate <=> 2-Oxobutanoate. (S)-2-Aminobutanoate + 2-Oxoglutarate <=> 2-Oxobutanoate + L-Glutamate (R10991, EC 2.6.1.42). Catalysed by branched-chain amino acid aminotransferase: KIK02_16230.
* gamma-L-Glutamyl-L-2-aminobutyrate <=> Ophthalmate. ATP + gamma-L-Glutamyl-L-2-aminobutyrate + Glycine <=> ADP + Orthophosphate + Ophthalmate (R10994, EC 6.3.2.3). Catalysed by glutathione synthase: gshB.
* Acyl-[acyl-carrier protein] <=> Acyl phosphate. Acyl-[acyl-carrier protein] + Orthophosphate <=> Acyl phosphate + Acyl-carrier protein (R12240, EC 2.3.1.274). Catalysed by phosphate acyltransferase: plsX (KIK02_05000).
* Daidzin <=> Daidzein. Daidzin + H2O <=> Daidzein + beta-D-Glucose (R13051, EC 3.2.1.21). Catalysed by beta-glucosidase: KIK02_17380; beta-glucosidase: KIK02_12670.
* Triuret <=> 1-Carboxybiuret. Triuret + H2O <=> 1-Carboxybiuret + Ammonia (R13636, EC 3.5.2.-). Catalysed by triuret hydrolase: KIK02_13245.
* Acyl-[acyl-carrier protein] + Malonyl-[acyl-carrier protein] <=> 3-Oxoacyl-[acyl-carrier protein] + CO2 + Acyl-carrier protein (R02768, EC 2.3.1.179). Catalysed by 3-oxoacyl-[acyl-carrier-protein] synthase II: KIK02_18770, fabF.
* Magnesium protoporphyrin monomethyl ester + S-Adenosyl-L-methionine + H2O <=> 13(1)-Hydroxy-magnesium-protoporphyrin IX 13-monomethyl ester + 5'-Deoxyadenosine + L-Methionine (R06268, EC 1.21.98.3). Catalysed by anaerobic magnesium-protoporphyrin IX monomethyl ester cyclase: bchE (KIK02_06935).
* 13(1)-Hydroxy-magnesium-protoporphyrin IX 13-monomethyl ester + S-Adenosyl-L-methionine <=> 13(1)-Oxo-magnesium-protoporphyrin IX 13-monomethyl ester + 5'-Deoxyadenosine + L-Methionine (R06269, EC 1.21.98.3). Catalysed by anaerobic magnesium-protoporphyrin IX monomethyl ester cyclase: bchE.
* 13(1)-Oxo-magnesium-protoporphyrin IX 13-monomethyl ester + S-Adenosyl-L-methionine <=> Divinylprotochlorophyllide + 5'-Deoxyadenosine + L-Methionine (R06270, EC 1.21.98.3). Catalysed by anaerobic magnesium-protoporphyrin IX monomethyl ester cyclase: bchE.

## Other genes on the map
* apcA (KIK02_15300): allophycocyanin subunit alpha [K02092]
* apcB (KIK02_15295): allophycocyanin subunit beta [K02093]
* KIK02_15290: phycobilisome linker polypeptide [K02094]
* KIK02_00640: allophycocyanin [K02095]
* KIK02_15200: phycobilisome rod-core linker polypeptide [K02096]
* apcB (KIK02_03605): allophycocyanin subunit beta [K02097]
* KIK02_15215: F0F1 ATP synthase subunit A [K02108]
* KIK02_15225: F0F1 ATP synthase subunit B' [K02109]
* KIK02_15230: F0F1 ATP synthase subunit B [K02109]
* atpE (KIK02_15220): ATP synthase F0 subunit C [K02110]
* atpA (KIK02_15240): F0F1 ATP synthase subunit alpha [K02111; EC 7.1.2.2, 7.2.2.1]
* atpD (KIK02_01305): F0F1 ATP synthase subunit beta [K02112; EC 7.1.2.2, 7.2.2.1]
* KIK02_15235: F0F1 ATP synthase subunit delta [K02113]
* KIK02_01310: F0F1 ATP synthase subunit epsilon [K02114]
* KIK02_15245: F0F1 ATP synthase subunit gamma [K02115]
* ctaD (KIK02_09625): cytochrome c oxidase subunit I [K02274; EC 7.1.1.9]
* KIK02_09620: cytochrome c oxidase subunit II [K02275; EC 7.1.1.9]
* KIK02_09630: heme-copper oxidase subunit III [K02276; EC 7.1.1.9]
* KIK02_09850: apocytochrome f [K02634]
* KIK02_05485: cytochrome b6 [K02635]
* petD (KIK02_05480): cytochrome b6-f complex subunit IV [K02637]
* petE (KIK02_14655): plastocyanin [K02638]
* KIK02_17945: 2Fe-2S iron-sulfur cluster binding domain-containing protein [K02639]
* KIK02_22805: 2Fe-2S iron-sulfur cluster binding domain-containing protein [K02639]
* KIK02_23285: 2Fe-2S iron-sulfur cluster binding domain-containing protein [K02639]
* fdxH (KIK02_24670): ferredoxin FdxH [K02639]
* petG (KIK02_18790): cytochrome b6-f complex subunit PetG [K02640]
* KIK02_15840: ferredoxin-NADP reductase [K02641; EC 1.18.1.2]
* KIK02_17015: PetM family cytochrome b6-f complex subunit 7 [K02643]
* KIK02_13280: photosystem I reaction center subunit II [K02692]
* KIK02_18595: photosystem I reaction center subunit IV [K02693]
* KIK02_23390: Photosystem I reaction center subunit III [K02694]
* KIK02_01540: photosystem I reaction center subunit VIII [K02696]
* psaJ (KIK02_23395): photosystem I reaction center subunit IX [K02697]
* psaK (KIK02_11525): photosystem I reaction center subunit PsaK [K02698]
* psaK (KIK02_22705): photosystem I reaction center subunit PsaK [K02698]
* KIK02_12800: photosystem I reaction center protein subunit XI [K02699]
* psaM (KIK02_08205): photosystem I reaction center subunit XII [K02700]
* KIK02_03625: photosystem I protein PsaX [K02702]
* psbB (KIK02_00920): photosystem II chlorophyll-binding protein CP47 [K02704]
* psbC (KIK02_18680): photosystem II reaction center protein CP43 [K02705]
* psbE (KIK02_01520): cytochrome b559 subunit alpha [K02707]
* psbF (KIK02_01525): cytochrome b559 subunit beta [K02708]
* psbH (KIK02_10855): photosystem II reaction center protein PsbH [K02709]
* KIK02_20465: photosystem II reaction center protein I [K02710]
* KIK02_01535: photosystem II reaction center protein J [K02711]
* KIK02_07290: photosystem II reaction center protein K [K02712]
* KIK02_01530: photosystem II reaction center protein L [K02713]
* KIK02_00930: photosystem II reaction center protein M [K02714]
* KIK02_00940: photosystem II manganese-stabilizing polypeptide [K02716]
* KIK02_17310: photosystem II reaction center PsbP family protein [K02717]
* KIK02_00915: photosystem II reaction center protein T [K02718]
* psbU (KIK02_06130): photosystem II complex extrinsic protein PsbU [K02719]
* psbV (KIK02_14645): cytochrome c-550 [K02720]
* psbV2 (KIK02_14650): photosystem II cytochrome PsbV2 [K02720]
* KIK02_10745: photosystem II reaction center X protein [K02722]
* KIK02_11295: photosystem II protein Y [K02723]
* psbZ (KIK02_20280): photosystem II reaction center protein PsbZ [K02724]
* KIK02_23755: penicillin-binding protein 2 [K03587; EC 3.4.16.4]
* petN (KIK02_07095): cytochrome b6-f complex subunit PetN [K03689]
* KIK02_04905: penicillin-binding protein 1A [K05366; EC 2.4.99.28, 3.4.16.4]
* pbpC (KIK02_24345): penicillin-binding protein 1C [K05367; EC 2.4.99.28]
* mrdA (KIK02_04065): penicillin-binding protein 2 [K05515; EC 3.4.16.4]
* mrdA (KIK02_22695): penicillin-binding protein 2 [K05515; EC 3.4.16.4]
* dacB (KIK02_14530): D-alanyl-D-alanine carboxypeptidase/D-alanyl-D-alanine-endopeptidase [K07259; EC 3.4.16.4, 3.4.21.-]
* KIK02_05350: D-alanyl-D-alanine carboxypeptidase family protein [K07260; EC 3.4.17.14]
* psb27 (KIK02_07660): photosystem II protein Psb27 [K08902]
* psb28 (KIK02_23670): photosystem II reaction center protein Psb28 [K08903]
* psb28 (KIK02_08980): photosystem II reaction center protein Psb28 [K08904]
* KIK02_14660: c-type cytochrome [K08906]
* KIK02_17210: c-type cytochrome [K08906]

## Modules complete in this genome
* Lysine biosynthesis, DAP aminotransferase pathway, aspartate => lysine (M00527)
* Valine/isoleucine biosynthesis, pyruvate => valine / 2-oxobutanoate => isoleucine (M00019)
* Cysteine biosynthesis, serine => cysteine (M00021)
* Tryptophan biosynthesis, chorismate => tryptophan (M00023)
* C10-C20 isoprenoid biosynthesis, bacteria (M00364)
* Ornithine biosynthesis, glutamate => ornithine (M00028)
* De novo purine biosynthesis, PRPP + glutamine => IMP (M00048)
* Adenine ribonucleotide biosynthesis, IMP => ADP,ATP (M00049)
* Guanine ribonucleotide biosynthesis, IMP => GDP,GTP (M00050)
* Pyrimidine ribonucleotide biosynthesis, UMP => UDP/UTP,CDP/CTP (M00052)
* beta-Oxidation, acyl-CoA synthesis (M00086)
* NAD(P)H:quinone oxidoreductase, chloroplasts and cyanobacteria (M00145)
* Citrate cycle, first carbon oxidation, oxaloacetate => 2-oxoglutarate (M00010)
* Glyoxylate cycle (M00012)
* Glycolysis, core module involving three-carbon compounds (M00002)
* Gluconeogenesis, oxaloacetate => fructose-6P (M00003)
* Pentose phosphate pathway (Pentose phosphate cycle) (M00004)
* PRPP biosynthesis, ribose-5P => PRPP (M00005)
* Pentose phosphate pathway, oxidative phase, glucose-6P => ribulose-5P (M00006)
* Glycolysis (Embden-Meyerhof pathway), glucose => pyruvate (M00001)
* NAD biosynthesis, aspartate => quinolinate => NAD (M00115)
* Pentose phosphate pathway, non-oxidative phase, fructose-6P => ribose-5P (M00007)
* Proline biosynthesis, glutamate => proline (M00015)
* Threonine biosynthesis, aspartate => homoserine => threonine (M00018)
* Coenzyme A biosynthesis, pantothenate => CoA (M00120)
* Heme biosynthesis, plants and bacteria, glutamate => heme (M00121)
* C5 isoprenoid biosynthesis, non-mevalonate pathway (M00096)
* Lycopene biosynthesis, geranylgeranyl-PP => lycopene (M00097)
* Acylglycerol degradation (M00098)
* Cytochrome c oxidase, prokaryotes (M00155)
* Glycine cleavage system (M00621)
* Assimilatory nitrate reduction, nitrate => ammonia (M00531)
* Isoleucine biosynthesis, threonine => 2-oxobutanoate => isoleucine (M00570)
* F-type ATPase, prokaryotes and chloroplasts (M00157)
* Phosphate acetyltransferase-acetate kinase pathway, acetyl-CoA => acetate (M00579)
* Leucine biosynthesis, 2-oxoisovalerate => 2-oxoisocaproate (M00432)
* Fatty acid biosynthesis, initiation (M00082)
* Fatty acid biosynthesis, elongation (M00083)
* Photosystem II (M00161)
* CAM (Crassulacean acid metabolism), dark (M00168)
* Pyruvate oxidation, pyruvate => acetyl-CoA (M00307)
* Photosystem I (M00163)
* Reductive pentose phosphate cycle (Calvin cycle) (M00165)
* Nitrogen fixation, nitrogen => ammonia (M00175)
* Arginine biosynthesis, ornithine => arginine (M00844)
* dTDP-L-Rha biosynthesis, Glc-1P => dTDP-L-Rha (M00793)
* Glycogen biosynthesis, glucose-1P => glycogen/starch (M00854)
* Lipoic acid biosynthesis, plants and bacteria, octanoyl-ACP => dihydrolipoyl-E2/H (M00881)
* Molybdenum cofactor biosynthesis, GTP => molybdenum cofactor (M00880)
* Proline degradation, proline => glutamate (M00970)
* Guanine ribonucleotide degradation, GMP => Urate (M00959)
* UDP-GlcNAc biosynthesis, prokaryotes, Fru-6P => UDP-GlcNAc (M00909)
* Adenine ribonucleotide degradation, AMP => Urate (M00958)
* Biotin biosynthesis, BioU pathway, pimeloyl-ACP/CoA => biotin (M00950)
* UDP-MurNAc biosynthesis, Fru-6P => UDP-MurNAc (M00995)
* GDP-L-Fuc biosynthesis, GDP-Man => GDP-L-Fuc (M01016)
* PreQ1 biosynthesis, GTP => 7-Aminomethyl-7-deazaguanine (M00988)
* UDP-GlcA/GalA biosynthesis, UDP-Glc => UDP-GlcA => UDP-GalA (M00999)
* Ornithine-ammonia cycle (M00978)
* Zeaxanthin biosynthesis, lycopene => beta-carotene => zeaxanthin (M01045)
* GDP-Man biosynthesis, Fru-6P => GDP-Man (M01000)

## Related pathways
* Glycolysis / Gluconeogenesis; Citrate cycle (TCA cycle); Pentose phosphate pathway; Pentose and glucuronate interconversions; Fructose and mannose metabolism; Galactose metabolism; Ascorbate and aldarate metabolism; Fatty acid biosynthesis; Fatty acid degradation; Steroid biosynthesis; Secondary bile acid biosynthesis; Ubiquinone and other terpenoid-quinone biosynthesis; Oxidative phosphorylation; Photosynthesis; Photosynthesis - antenna proteins; Arginine biosynthesis; Purine metabolism; Pyrimidine metabolism; Alanine, aspartate and glutamate metabolism; Glycine, serine and threonine metabolism; Monobactam biosynthesis; Cysteine and methionine metabolism; Valine, leucine and isoleucine degradation; Valine, leucine and isoleucine biosynthesis; Lysine biosynthesis; Lysine degradation; Penicillin and cephalosporin biosynthesis; Arginine and proline metabolism; Carbapenem biosynthesis; Histidine metabolism; Tyrosine metabolism; Phenylalanine metabolism; Chlorocyclohexane and chlorobenzene degradation; Fluorobenzoate degradation; Tryptophan metabolism; Phenylalanine, tyrosine and tryptophan biosynthesis; Novobiocin biosynthesis; Phenazine biosynthesis; beta-Alanine metabolism; Taurine and hypotaurine metabolism; Selenocompound metabolism; Cyanoamino acid metabolism; D-Amino acid metabolism; Glutathione metabolism; Starch and sucrose metabolism; Other glycan degradation; Other types of O-glycan biosynthesis; Mannose type O-glycan biosynthesis; Amino sugar and nucleotide sugar metabolism; Streptomycin biosynthesis; Polyketide sugar unit biosynthesis; Acarbose and validamycin biosynthesis; Lipopolysaccharide biosynthesis; O-Antigen nucleotide sugar biosynthesis; O-Antigen repeat unit biosynthesis; Exopolysaccharide biosynthesis; Peptidoglycan biosynthesis; Teichoic acid biosynthesis; Glycerolipid metabolism; Inositol phosphate metabolism; Glycerophospholipid metabolism; Sphingolipid metabolism; Pyruvate metabolism; Toluene degradation; Chloroalkane and chloroalkene degradation; Naphthalene degradation; Aminobenzoate degradation; Glyoxylate and dicarboxylate metabolism; Nitrotoluene degradation; Propanoate metabolism; Styrene degradation; Butanoate metabolism; C5-Branched dibasic acid metabolism; One carbon pool by folate; Methane metabolism; Carbon fixation by Calvin cycle; Other carbon fixation pathways; Thiamine metabolism; Riboflavin metabolism; Vitamin B6 metabolism; Nicotinate and nicotinamide metabolism; Pantothenate and CoA biosynthesis; Biotin metabolism; Lipoic acid metabolism; Folate biosynthesis; Porphyrin metabolism; Terpenoid backbone biosynthesis; Carotenoid biosynthesis; Sesquiterpenoid and triterpenoid biosynthesis; Nitrogen metabolism; Sulfur metabolism; Degradation of flavonoids; Biosynthesis of various plant secondary metabolites
